One subsystem of HS (PaulineGHG/aucomana), a genome-scale metabolic model of an organism or community that the file does not name: 5 reactions and 7 genes.

1. homoserine O-succinyltransferase
   L-homoserine + succinyl-CoA → O-succinyl-L-homoserine + CoA  (cytosol)
   Genes: EcHS_A4247

2. O-succinylhomoserine (thiol)-lyase
   O-succinyl-L-homoserine + L-cysteine ⇌ L-cystathionine + H+ + succinate  (cytosol)
   Genes: EcHS_A4172

3. cystathionine beta-lyase
   L-cystathionine + H2O → L-homocysteine + pyruvate + ammonium  (cytosol)
   Genes: (EcHS_A3186) or (EcHS_A1697)

4. 5-methyltetrahydropteroyltriglutamate-- homocysteine S-methyltransferase
   5-methyltetrahydropteroyl tri-L-glutamate + L-homocysteine → tetrahydropteroyl tri-L-glutamate + L-methionine  (cytosol)
   Genes: (EcHS_A4255) or (EcHS_A4053)

5. methionine synthase
   L-homocysteine + a 5-methyltetrahydrofolate → L-methionine + a tetrahydrofolate  (cytosol)
   Genes: (EcHS_A4255) or (EcHS_A4052)

Genes: EcHS_A3186, EcHS_A1697, EcHS_A4255, EcHS_A4053, EcHS_A4052, EcHS_A4247, EcHS_A4172

Subsystem: L-methionine biosynthesis I